Path2Models BMID000000142613: Carotenoid biosynthesis
Organism: Bacillus subtilis subsp. subtilis str. BAB-1
3 reactions and 1 gene.
The model assigns no subsystems; reactions are grouped by the KEGG pathway of their KEGG reaction, so a group may be only a fragment of its pathway. Arrows are two-way because the pipeline did not curate directions.

1. Geranylgeranyl-diphosphate:geranylgeranyl-diphosphate geranylgeranyltransferase, EC 2.5.1.32, 2.5.1.99
   2 Geranylgeranyl diphosphate <-> diphosphate(3-) + (1R,2R,3R)-prephytoene diphosphate  (intracellular)
   Genes: I653_05465

2. prephytoene diphosphate:geranylgeranyl-diphosphate geranylgeranyltransferase, EC 2.5.1.32
   diphosphate(3-) + 15-cis-phytoene <-> (1R,2R,3R)-prephytoene diphosphate  (intracellular)
   Genes: I653_05465

3. prephytoene diphosphate:geranylgeranyl-diphosphate geranylgeranyltransferase, EC 2.5.1.32, 2.5.1.99
   diphosphate(3-) + all-trans-phytoene <-> (1R,2R,3R)-prephytoene diphosphate  (intracellular)
   Genes: I653_05465